Gut microbiome atlas model msp_0282: Phenylpropanoid biosynthesis
Organism: Ruminococcus sp. CAG:330 (metagenomic species pangenome msp_0282)
6 reactions.
The model file names no subsystems; reactions are grouped by the subsystem or pathway that their identifiers have in BiGG, VMH, KEGG or MetaCyc, so a group may be only a fragment of its pathway.

reaction | equation | compartment | EC | gene rule | PMID
3,4-Dihydroxy-trans-cinnamate:CoA ligase (AMP-forming) | ATP + CoA + H+ + Caffeate → PPi + AMP + Caffeoyl-CoA | cytosol | 6.2.1.12 | - | -
Ferulate:CoA ligase (AMP-forming) | ATP + CoA + H+ + Ferulate → PPi + AMP + Feruloyl-CoA | cytosol | 6.2.1.12 | - | -
Sinapate:CoA ligase (AMP-forming) | ATP + CoA + H+ + Sinapate → PPi + AMP + Sinapoyl-CoA | cytosol | 6.2.1.12 | - | -
trans-Cinnamate:CoA ligase (AMP-forming) | ATP + CoA + H+ + (E)-Cinnamate → PPi + AMP + Cinnamoyl-CoA | cytosol | 6.2.1.12 | - | -
beta-D-Glucosyl-2-coumarinate glucohydrolase | H2O + beta-D-Glucosyl-2-coumarinate → D-Glucose + 2-Coumarinate | cytosol | 3.2.1.21 | - | -
4-coumarate:CoA ligase (AMP-forming) | ATP + CoA + H+ + 5-Hydroxyferulate → PPi + AMP + 5-Hydroxyferuloyl-CoA | cytosol | 6.2.1.12 | - | -